De Novo Triacylglycerol Biosynthesis TG(a-21:0/i-16:0/i-21:0) (SMP0103324, PW104364)

Organism: Mus musculus
Category: Metabolite Pathway / Metabolic
Propagated by homology from SMP0038529

Summary
A triglyceride (TG, triacylglycerol, TAG, or triacylglyceride) is an ester derived from glycerol and three fatty acids. Triglycerides are the main constituents of body fat in humans and other animals, as well as vegetable fat. They are also present in the blood to enable the bidirectional transference of adipose fat and blood glucose from the liver, and are a major component of human skin oils (Wikipedia). De novo biosynthesis of triglycerides is also known as the phosphatidic acid pathway, and it is mainly associated with the liver and adipose tissue. All membrane-localized enzymes are coloured dark green in the image. First, dihydroxyacetone phosphate (or glycerone phosphate) from glycolysis is used by the cytosolic enzyme glycerol-3-phosphate dehydrogenase [NAD(+)] to synthesize sn-glycerol 3-phosphate. Second, the mitochondrial outer membrane enzyme glycerol-3-phosphate acyltransferase esterifies an acyl-group to the sn-1 position of sn-glycerol 3-phosphate to form 1-acyl-sn-glycerol 3-phosphate (lysophosphatidic acid or LPA). The next three steps are localized to the endoplasmic reticulum membrane. The enzyme 1-acyl-sn-glycerol-3-phosphate acyltransferase converts LPA into phosphatidic acid (1,2-diacyl-sn-glycerol 3-phosphate) by esterifying an acyl-group to the sn-2 position of the glycerol backbone. Next, magnesium-dependent phosphatidate phosphatase catalyzes the conversion of phosphatidic acid into diacylglycerol. Last, the enzyme diacylglycerol O-acyltransferase synthesizes triacylglycerol from diacylglycerol and a fatty acyl-CoA.

Steps
1. NADH + Dihydroxyacetone phosphate + Hydrogen Ion => NAD + Glycerol 3-phosphate; enzyme: Glycerol-3-phosphate dehydrogenase [NAD(+)], cytoplasmic (Gpd1)
2. Anteisoheneicosanoyl-CoA + Glycerol 3-phosphate => Coenzyme A + LPA(a-21:0/0:0); enzyme: Glycerol-3-phosphate acyltransferase 1, mitochondrial (Gpam)
3. Transport: LPA(a-21:0/0:0) [Mitochondrial Outer Membrane] => LPA(a-21:0/0:0) [Endoplasmic Reticulum Membrane]
4. Isohexadecanoyl-CoA + LPA(a-21:0/0:0) => Coenzyme A + PA(a-21:0/i-16:0); enzyme: 1-acyl-sn-glycerol-3-phosphate acyltransferase beta (Agpat2)
5. Water + PA(a-21:0/i-16:0) => DG(a-21:0/i-16:0/0:0) + Phosphate; enzyme: Phosphatidate phosphatase LPIN1 (Lpin1)
6. Isoheneicosanoyl-CoA + DG(a-21:0/i-16:0/0:0) => Coenzyme A + TG(a-21:0/i-16:0/i-21:0); enzyme: Diacylglycerol O-acyltransferase 1 (Dgat1)

Linked pathways
Glycolysis via Dihydroxyacetone phosphate

Proteins
Diacylglycerol O-acyltransferase 1 (Dgat1, Q9Z2A7); Glycerol-3-phosphate acyltransferase 1, mitochondrial (Gpam, Q61586); Phosphatidate phosphatase LPIN1 (Lpin1, Q91ZP3); 1-acyl-sn-glycerol-3-phosphate acyltransferase beta (Agpat2, Q8K3K7); Glycerol-3-phosphate dehydrogenase [NAD(+)], cytoplasmic (Gpd1, P13707)

Metabolites
Anteisoheneicosanoyl-CoA; Coenzyme A; DG(a-21:0/i-16:0/0:0); Dihydroxyacetone phosphate; Glycerol 3-phosphate; Hydrogen Ion; Isoheneicosanoyl-CoA; Isohexadecanoyl-CoA; LPA(a-21:0/0:0); NAD; NADH; PA(a-21:0/i-16:0); Phosphate; TG(a-21:0/i-16:0/i-21:0); Water

References
PMID 8944226, PMID 3027100, PMID 3755721, PMID 3015943, PMID 11792863, PMID 11138012, PMID 16141072